Pathway: Biosynthesis of nucleotide sugars - Octadecabacter temperatus
KEGG pathway otm01250
Organism: Octadecabacter temperatus (Prokaryotes > Bacteria > Alphaproteobacteria > Octadecabacter)
The steps and any description are KEGG's general ones. This genome's genes are matched to them by orthology.
Class: Pathway map

UDP-MurNAc biosynthesis, Fru-6P => UDP-MurNAc (module M00995, complete in this genome):
(1) D-Fructose 6-phosphate => D-Glucosamine 6-phosphate. L-Glutamine + D-Fructose 6-phosphate <=> L-Glutamate + D-Glucosamine 6-phosphate (R00768, EC 2.6.1.16). Catalysed by glutamine---fructose-6-phosphate transaminase (isomerizing): nodM (OSB_20870), glmS (OSB_25470).
(2) D-Glucosamine 6-phosphate => alpha-D-Glucosamine 1-phosphate. alpha-D-Glucosamine 1-phosphate <=> D-Glucosamine 6-phosphate (R02060, EC 5.4.2.10). Catalysed by phosphoglucosamine mutase: glmM_1 (OSB_09730).
(3) alpha-D-Glucosamine 1-phosphate => N-Acetyl-alpha-D-glucosamine 1-phosphate. Acetyl-CoA + alpha-D-Glucosamine 1-phosphate <=> CoA + N-Acetyl-alpha-D-glucosamine 1-phosphate (R05332, EC 2.3.1.157). Catalysed by bifunctional UDP-N-acetylglucosamine pyrophosphorylase / glucosamine-1-phosphate N-acetyltransferase: glmU (OSB_20860).
(4) N-Acetyl-alpha-D-glucosamine 1-phosphate => UDP-N-acetyl-alpha-D-glucosamine. UTP + N-Acetyl-alpha-D-glucosamine 1-phosphate <=> Diphosphate + UDP-N-acetyl-alpha-D-glucosamine (R00416, EC 2.7.7.23). Catalysed by bifunctional UDP-N-acetylglucosamine pyrophosphorylase / glucosamine-1-phosphate N-acetyltransferase: glmU.
(5) UDP-N-acetyl-alpha-D-glucosamine => UDP-N-acetyl-3-(1-carboxyvinyl)-D-glucosamine. Phosphoenolpyruvate + UDP-N-acetyl-alpha-D-glucosamine <=> UDP-N-acetyl-3-(1-carboxyvinyl)-D-glucosamine + Orthophosphate (R00660, EC 2.5.1.7). Catalysed by UDP-N-acetylglucosamine 1-carboxyvinyltransferase: murA (OSB_03830).
(6) UDP-N-acetyl-3-(1-carboxyvinyl)-D-glucosamine => UDP-N-acetylmuramate. UDP-N-acetylmuramate + NAD+ <=> UDP-N-acetyl-3-(1-carboxyvinyl)-D-glucosamine + NADH + H+ (R03191, EC 1.3.1.98). Catalysed by UDP-N-acetylmuramate dehydrogenase: murB (OSB_11080). Alternatively: UDP-N-acetylmuramate + NADP+ <=> UDP-N-acetyl-3-(1-carboxyvinyl)-D-glucosamine + NADPH + H+ (R03192, EC 1.3.1.98). Catalysed by UDP-N-acetylmuramate dehydrogenase: murB.

dTDP-L-Rha biosynthesis, Glc-1P => dTDP-L-Rha (module M00793, complete in this genome):
(1) D-Glucose 1-phosphate => dTDP-glucose. dTTP + D-Glucose 1-phosphate <=> Diphosphate + dTDP-glucose (R02328, EC 2.7.7.24). Catalysed by glucose-1-phosphate thymidylyltransferase: rmlA1 (OSB_21080), rmlA (OSB_33360).
(2) dTDP-glucose => dTDP-4-oxo-6-deoxy-D-glucose. dTDP-glucose <=> dTDP-4-oxo-6-deoxy-D-glucose + H2O (R06513, EC 4.2.1.46). Catalysed by dTDP-glucose 4,6-dehydratase: rffG_1 (OSB_21130), rffG_2 (OSB_33340).
(3) dTDP-4-oxo-6-deoxy-D-glucose <=> dTDP-4-dehydro-beta-L-rhamnose (R06514, EC 5.1.3.13). Catalysed by dTDP-4-dehydrorhamnose 3,5-epimerase: rfbC (OSB_33330).
(4) dTDP-4-dehydro-beta-L-rhamnose => dTDP-L-rhamnose. dTDP-L-rhamnose + NADP+ <=> dTDP-4-dehydro-beta-L-rhamnose + NADPH + H+ (R02777, EC 1.1.1.133). Catalysed by dTDP-4-dehydrorhamnose reductase: rfbD_1 (OSB_21090), rfbD_2 (OSB_33350).

UDP-Glc biosynthesis, Glc => UDP-Glc (module M00549, complete in this genome):
(1) alpha-D-Glucose => alpha-D-Glucose 6-phosphate. ATP + alpha-D-Glucose <=> ADP + alpha-D-Glucose 6-phosphate (R01786, EC 2.7.1.2). Catalysed by glucokinase: glk_1 (OSB_16000), glk_2 (OSB_25350).
(2) alpha-D-Glucose 6-phosphate => D-Glucose 1-phosphate. D-Glucose 1-phosphate <=> alpha-D-Glucose 6-phosphate (R00959, EC 5.4.2.2). Catalysed by phosphoglucomutase: pgm (OSB_13560).
(3) D-Glucose 1-phosphate => UDP-glucose. UTP + D-Glucose 1-phosphate <=> Diphosphate + UDP-glucose (R00289, EC 2.7.7.9). Catalysed by UTP--glucose-1-phosphate uridylyltransferase: gtaB (OSB_31490).

UDP-Xyl/L-Ara biosynthesis, UDP-Glc => UDP-Xyl => UDP-L-Ala (module M00997, complete in this genome):
(1) UDP-glucose => UDP-glucuronate. UDP-glucose + H2O + 2 NAD+ <=> UDP-glucuronate + 2 NADH + 2 H+ (R00286, EC 1.1.1.22). Catalysed by UDPglucose 6-dehydrogenase: tuaD (OSB_30630).
(2) UDP-glucuronate => UDP-D-xylose. UDP-glucuronate <=> UDP-D-xylose + CO2 (R01384, EC 4.1.1.35). Catalysed by UDP-glucuronate decarboxylase: OSB_24040.
(3) UDP-D-xylose <=> UDP-L-arabinose. UDP-L-arabinose <=> UDP-D-xylose (R01473, EC 5.1.3.5). Catalysed by UDP-arabinose 4-epimerase: galE_1 (OSB_24030).

GDP-Man biosynthesis, Fru-6P => GDP-Man (module M01000, complete in this genome):
(1) D-Fructose 6-phosphate <=> D-Mannose 6-phosphate. D-Mannose 6-phosphate <=> D-Fructose 6-phosphate (R00772, EC 5.3.1.8). Catalysed by mannose-1-phosphate guanylyltransferase / mannose-6-phosphate isomerase: algA (OSB_21070).
(2) D-Mannose 6-phosphate <=> D-Mannose 1-phosphate (R01818, EC 5.4.2.8). Catalysed by phosphomannomutase: glmM_2 (OSB_26940).
(3) D-Mannose 1-phosphate => GDP-mannose. GTP + D-Mannose 1-phosphate <=> Diphosphate + GDP-mannose (R00885, EC 2.7.7.13). Catalysed by mannose-1-phosphate guanylyltransferase / mannose-6-phosphate isomerase: algA.

CMP-KDO biosynthesis, ribulose-5P => CMP-KDO (module M00063, partly present):
(1) D-Ribulose 5-phosphate => D-Arabinose 5-phosphate. D-Arabinose 5-phosphate <=> D-Ribulose 5-phosphate (R01530, EC 5.3.1.13). Catalysed by arabinose-5-phosphate isomerase: kdsD (OSB_31380).
(2) D-Arabinose 5-phosphate => 3-Deoxy-D-manno-octulosonate 8-phosphate. 3-Deoxy-D-manno-octulosonate 8-phosphate + Orthophosphate <=> Phosphoenolpyruvate + D-Arabinose 5-phosphate + H2O (R03254, EC 2.5.1.55). Catalysed by 2-dehydro-3-deoxyphosphooctonate aldolase (KDO 8-P synthase): kdsA (OSB_26050).
(3) 3-Deoxy-D-manno-octulosonate 8-phosphate => 3-Deoxy-D-manno-octulosonate. Reaction R03350. No gene is listed for this step.
(4) 3-Deoxy-D-manno-octulosonate => CMP-3-deoxy-D-manno-octulosonate. CTP + 3-Deoxy-D-manno-octulosonate <=> Diphosphate + CMP-3-deoxy-D-manno-octulosonate (R03351, EC 2.7.7.38). Catalysed by 3-deoxy-manno-octulosonate cytidylyltransferase (CMP-KDO synthetase): kdsB (OSB_31500).

UDP-MurNAc biosynthesis, anhMurNAc => UDP-MurNAc (module M00996, partly present):
(1) 1,6-Anhydro-N-acetyl-beta-muramate => N-Acetylmuramic acid 6-phosphate. ATP + 1,6-Anhydro-N-acetyl-beta-muramate + H2O <=> ADP + N-Acetylmuramic acid 6-phosphate (R12755, EC 2.7.1.170). Catalysed by anhydro-N-acetylmuramic acid kinase: anmK (OSB_16330).
(2) N-Acetylmuramic acid 6-phosphate => N-Acetylmuramate. Reaction R11785. No gene is listed for this step.
(3) N-Acetylmuramate => N-Acetylmuramic acid alpha-1-phosphate. N-Acetylmuramate + ATP <=> N-Acetylmuramic acid alpha-1-phosphate + ADP (R11024, EC 2.7.1.221). Catalysed by N-acetylmuramate 1-kinase: OSB_32260.
(4) N-Acetylmuramic acid alpha-1-phosphate => UDP-N-acetylmuramate. N-Acetylmuramic acid alpha-1-phosphate + UTP <=> UDP-N-acetylmuramate + Diphosphate (R11025, EC 2.7.7.99). Catalysed by N-acetyl-alpha-D-muramate 1-phosphate uridylyltransferase: rfbF (OSB_32250).

Further reactions:
* UDP-N-acetyl-alpha-D-glucosamine => N-Acetyl-D-mannosamine. UDP-N-acetyl-alpha-D-glucosamine + H2O <=> N-Acetyl-D-mannosamine + UDP (R00414, EC 3.2.1.183). Catalysed by UDP-N-acetylglucosamine 2-epimerase (hydrolysing): siaA (OSB_23420).
* UDP-glucuronate <=> UDP-D-galacturonate (R01385, EC 5.1.3.6). Catalysed by UDP-glucuronate 4-epimerase: galE_2 (OSB_30640).
* UDP-glucose <=> UDP-alpha-D-galactose (R00291, EC 5.1.3.2). Catalysed by UDP-glucose 4-epimerase: galE_3 (OSB_30810).
* dTDP-6-deoxy-beta-L-talose <=> dTDP-L-rhamnose (R10279, EC 5.1.3.25). Catalysed by dTDP-L-rhamnose 4-epimerase: wbiB (OSB_33320).
* alpha-D-Glucose 6-phosphate <=> D-Fructose 6-phosphate (R13199, EC 5.3.1.9). Catalysed by glucose-6-phosphate isomerase: pgi (OSB_16100).
* UDP-glucose => UDP-6-sulfoquinovose. UDP-glucose + Sulfite <=> UDP-6-sulfoquinovose + H2O (R05775, EC 3.13.1.1). Catalysed by UDP-sulfoquinovose synthase: OSB_26310.
* N-Acetyl-D-glucosamine => N-Acetyl-alpha-D-glucosamine 1-phosphate. N-Acetyl-D-glucosamine + ATP <=> N-Acetyl-alpha-D-glucosamine 1-phosphate + ADP (R08968, EC 2.7.1.162, 2.7.1.-). Catalysed by N-acetylmuramate 1-kinase: OSB_32260.
* D-Fructose => D-Fructose 6-phosphate. ATP + D-Fructose <=> ADP + D-Fructose 6-phosphate (R00760, EC 2.7.1.4). Catalysed by fructokinase: kdgK_1 (OSB_08790).

Modules complete in this genome:
* UDP-Glc biosynthesis, Glc => UDP-Glc (M00549)
* dTDP-L-Rha biosynthesis, Glc-1P => dTDP-L-Rha (M00793)
* UDP-GlcNAc biosynthesis, prokaryotes, Fru-6P => UDP-GlcNAc (M00909)
* UDP-MurNAc biosynthesis, Fru-6P => UDP-MurNAc (M00995)
* UDP-Xyl/L-Ara biosynthesis, UDP-Glc => UDP-Xyl => UDP-L-Ala (M00997)
* UDP-GlcA/GalA biosynthesis, UDP-Glc => UDP-GlcA => UDP-GalA (M00999)
* GDP-Man biosynthesis, Fru-6P => GDP-Man (M01000)
